Cardiolipin Biosynthesis CL(i-13:0/i-15:0/16:0/i-21:0) (SMP0510407)

Organism: Mus musculus
Category: Metabolite Pathway / Metabolic

Summary
Cardiolipin (CL) is an important component of the inner mitochondrial membrane where it constitutes about 20% of the total lipid composition. It is essential for the optimal function of numerous enzymes that are involved in mitochondrial energy metabolism (Wikipedia). Cardiolipin biosynthesis occurs mainly in the mitochondria, but there also exists an alternative synthesis route for CDP-diacylglycerol that takes place in the endoplasmic reticulum. This second route may supplement this pathway. All membrane-localized enzymes are coloured dark green in the image. First, dihydroxyacetone phosphate (or glycerone phosphate) from glycolysis is used by the cytosolic enzyme glycerol-3-phosphate dehydrogenase [NAD(+)] to synthesize sn-glycerol 3-phosphate. Second, the mitochondrial outer membrane enzyme glycerol-3-phosphate acyltransferase esterifies an acyl-group to the sn-1 position of sn-glycerol 3-phosphate to form 1-acyl-sn-glycerol 3-phosphate (lysophosphatidic acid or LPA). Third, the enzyme 1-acyl-sn-glycerol-3-phosphate acyltransferase converts LPA into phosphatidic acid (PA or 1,2-diacyl-sn-glycerol 3-phosphate) by esterifying an acyl-group to the sn-2 position of the glycerol backbone. PA is then transferred to the inner mitochondrial membrane to continue cardiolipin synthesis. Fourth, magnesium-dependent phosphatidate cytidylyltransferase catalyzes the conversion of PA into CDP-diacylglycerol. Fifth, CDP-diacylglycerol--glycerol-3-phosphate 3-phosphatidyltransferase synthesizes phosphatidylglycerophosphate (PGP). Sixth, phosphatidylglycerophosphatase and protein-tyrosine phosphatase dephosphorylates PGP to form phosphatidylglycerol (PG). Last, cardiolipin synthase catalyzes the synthesis of cardiolipin by transferring a phosphatidyl group from a second CDP-diacylglycerol to PG. It requires a divalent metal cation cofactor.

Reactions among these elements
1. Dihydroxyacetone phosphate + NADH => Glycerol 3-phosphate + NAD; catalysed by Glycerol-3-phosphate dehydrogenase [NAD(+)], cytoplasmic (Gpd1)
2. Isotridecanoyl-CoA + Glycerol 3-phosphate => Coenzyme A + LysoPA(i-13:0/0:0); catalysed by Glycerol-3-phosphate acyltransferase
3. LysoPA(i-13:0/0:0) + Isopentadecanoyl-CoA => PA(i-13:0/i-15:0) + Coenzyme A; catalysed by 1-Acyl-sn-glycerol-3-phosphate acyltransferase epsilon
4. Cytidine triphosphate + PA(i-13:0/i-15:0) => Pyrophosphate + CDP-DG(i-13:0/i-15:0); catalysed by Phosphatidate cytidylyltransferase 2
5. CDP-DG(i-13:0/i-15:0) + Glycerol 3-phosphate => PGP(i-13:0/i-15:0) + Cytidine monophosphate; catalysed by CDP-diacylglycerol--glycerol-3-phosphate 3-phosphatidyltransferase, mitochondrial

Proteins
Glycerol-3-phosphate dehydrogenase [NAD(+)], cytoplasmic (Gpd1, P13707); Glycerol-3-phosphate dehydrogenase [NAD(+)], cytoplasmic (Gpd1, Q5DTS5); 1-Acyl-sn-glycerol-3-phosphate acyltransferase epsilon (Agpat5, Q9D1E8); 1-acyl-sn-glycerol-3-phosphate acyltransferase epsilon (Agpat5, Q8CGN6); Phosphatidate cytidylyltransferase 2 (Cds2, Q99L43); Phosphatidate cytidylyltransferase 2 (Cds2, Q6NSU1); CDP-diacylglycerol--glycerol-3-phosphate 3-phosphatidyltransferase, mitochondrial (Pgs1, Q8BHF7); CDP-diacylglycerol--glycerol-3-phosphate 3-phosphatidyltransferase, mitochondrial (Pgs1, Q8R4R7); Phosphatidylglycerophosphatase and protein-tyrosine phosphatase 1 (Ptpmt1, Q66GT5); Phosphatidylglycerophosphatase and protein-tyrosine phosphatase 1 (Ptpmt1, Q9D622); Glycerol-3-phosphate acyltransferase; Cardiolipin synthase

Genes in the diagram
Gpam, Crls1

Metabolites
CDP-DG(i-13:0/i-15:0); Coenzyme A; Cytidine monophosphate; Cytidine triphosphate; Dihydroxyacetone phosphate; Glycerol 3-phosphate; Hydrogen Ion; Isopentadecanoyl-CoA; Isotridecanoyl-CoA; LysoPA(i-13:0/0:0); NAD; NADH; PA(i-13:0/i-15:0); PG(16:0/16:0); PGP(i-13:0/i-15:0); Phosphate; Pyrophosphate; Water

References
PMID 3027100, PMID 3755721, PMID 3015943, PMID 1721057, PMID 16682971, PMID 16141072